Cardiolipin Biosynthesis CL(i-15:0/i-16:0/21:0/21:0) (PW545498)

Organism: Mus musculus
Category: Metabolic
Propagated by homology from PW465576

Summary:
Cardiolipin (CL) is an important component of the inner mitochondrial membrane where it constitutes about 20% of the total lipid composition. It is essential for the optimal function of numerous enzymes that are involved in mitochondrial energy metabolism (Wikipedia). Cardiolipin biosynthesis occurs mainly in the mitochondria, but there also exists an alternative synthesis route for CDP-diacylglycerol that takes place in the endoplasmic reticulum. This second route may supplement this pathway. All membrane-localized enzymes are coloured dark green in the image. First, dihydroxyacetone phosphate (or glycerone phosphate) from glycolysis is used by the cytosolic enzyme glycerol-3-phosphate dehydrogenase [NAD(+)] to synthesize sn-glycerol 3-phosphate. Second, the mitochondrial outer membrane enzyme glycerol-3-phosphate acyltransferase esterifies an acyl-group to the sn-1 position of sn-glycerol 3-phosphate to form 1-acyl-sn-glycerol 3-phosphate (lysophosphatidic acid or LPA). Third, the enzyme 1-acyl-sn-glycerol-3-phosphate acyltransferase converts LPA into phosphatidic acid (PA or 1,2-diacyl-sn-glycerol 3-phosphate) by esterifying an acyl-group to the sn-2 position of the glycerol backbone. PA is then transferred to the inner mitochondrial membrane to continue cardiolipin synthesis. Fourth, magnesium-dependent phosphatidate cytidylyltransferase catalyzes the conversion of PA into CDP-diacylglycerol. Fifth, CDP-diacylglycerol--glycerol-3-phosphate 3-phosphatidyltransferase synthesizes phosphatidylglycerophosphate (PGP). Sixth, phosphatidylglycerophosphatase and protein-tyrosine phosphatase dephosphorylates PGP to form phosphatidylglycerol (PG). Last, cardiolipin synthase catalyzes the synthesis of cardiolipin by transferring a phosphatidyl group from a second CDP-diacylglycerol to PG. It requires a divalent metal cation cofactor.

Reactions among these elements:
1. Dihydroxyacetone phosphate + NADH => Glycerol 3-phosphate + NAD; enzyme: Glycerol-3-phosphate dehydrogenase [NAD(+)], cytoplasmic (Gpd1)
2. Isopentadecanoyl-CoA + Glycerol 3-phosphate => Coenzyme A + LysoPA(i-15:0/0:0); enzyme: Glycerol-3-phosphate acyltransferase

Proteins:
Glycerol-3-phosphate dehydrogenase [NAD(+)], cytoplasmic (Gpd1, P13707); Glycerol-3-phosphate dehydrogenase [NAD(+)], cytoplasmic (Gpd1, Q5DTS5); 1-Acyl-sn-glycerol-3-phosphate acyltransferase epsilon (Agpat5, Q9D1E8); 1-acyl-sn-glycerol-3-phosphate acyltransferase epsilon (Agpat5, Q8CGN6); Phosphatidate cytidylyltransferase 2 (Cds2, Q99L43); Phosphatidate cytidylyltransferase 2 (Cds2, Q6NSU1); CDP-diacylglycerol--glycerol-3-phosphate 3-phosphatidyltransferase, mitochondrial (Pgs1, Q8BHF7); CDP-diacylglycerol--glycerol-3-phosphate 3-phosphatidyltransferase, mitochondrial (Pgs1, Q8R4R7); Phosphatidylglycerophosphatase and protein-tyrosine phosphatase 1 (Ptpmt1, Q66GT5); Phosphatidylglycerophosphatase and protein-tyrosine phosphatase 1 (Ptpmt1, Q9D622); Glycerol-3-phosphate acyltransferase; Cardiolipin synthase

Genes in the diagram:
Gpam, Crls1

Metabolites:
CDP-DG(i-15:0/i-16:0); Coenzyme A; Cytidine monophosphate; Cytidine triphosphate; Dihydroxyacetone phosphate; Glycerol 3-phosphate; Hydrogen Ion; Isohexadecanoyl-CoA; Isopentadecanoyl-CoA; LysoPA(i-15:0/0:0); NAD; NADH; PG(16:0/16:0); Phosphate; Pyrophosphate; Water